Ubiquinone and other pterpenoids biosynthesis in an organism or community that the file does not name
Subsystem of ModelinRefCondition_ahdt (SystemsBioinformatics/cbmpy), a genome-scale metabolic model of an organism or community that the file does not name. It holds 7 reactions.
The model file names no subsystems; reactions are grouped by the subsystem or pathway that their identifiers have in BiGG, VMH, KEGG or MetaCyc, so a group may be only a fragment of its pathway.

1. 1,4-dihydroxy-2-naphthoate phytyltransferase (DHNAPHT)
   2 Oxidized ferredoxin + Phytyl diphosphate + 1,4-Dihydroxy-2-naphthoate => H+ + CO2 + Diphosphate + 2 Reduced ferredoxin + Demethylphylloquinone  (cytosol)

2. homogenitisate phytyltransferase (HGPHT), EC 2.5.1.115
   H+ + Homogentisate + Phytyl diphosphate => CO2 + Diphosphate + 2-Methyl-6-phytylquinol  (cytosol)

3. tocopherol cyclase (d) (TOCOPHS2), EC 5.5.1.24
   2-Methyl-6-phytylquinol => delta-Tocopherol  (cytosol)

4. tocopherol O-methyltransferase(2) (TOCOPHOM2), EC 2.1.1.95
   S-Adenosyl-L-methionine + delta-Tocopherol <=> H+ + S-Adenosyl-L-homocysteine + beta-Tocopherol  (cytosol)

5. 2-methyl-6-phytylbenzoquinone methyltransferase (MPBQ), EC 2.1.1.295
   S-Adenosyl-L-methionine + 2-Methyl-6-phytylquinol <=> H+ + S-Adenosyl-L-homocysteine + 2,3-Dimethyl-5-phytylquinol  (cytosol)

6. tocopherol cyclase (g) (TOCOPHS1), EC 5.5.1.24
   2,3-Dimethyl-5-phytylquinol <=> gamma-Tocopherol  (cytosol)

7. tocopherol O-methyltransferase (TOCOPHOM1), EC 2.1.1.95
   S-Adenosyl-L-methionine + gamma-Tocopherol <=> H+ + S-Adenosyl-L-homocysteine + alpha-Tocopherol  (cytosol)